# Cardiolipin Biosynthesis CL(22:5(7Z,10Z,13Z,16Z,19Z)/16:0/20:4(5Z,8Z,11Z,14Z)/22:6(4Z,7Z,10Z,13Z,16Z,19Z)) (SMP0234139)

Organism: Homo sapiens
Category: Metabolite Pathway / Metabolic

## Description
Cardiolipin (CL) is an important component of the inner mitochondrial membrane where it constitutes about 20% of the total lipid composition. It is essential for the optimal function of numerous enzymes that are involved in mitochondrial energy metabolism (Wikipedia). Cardiolipin biosynthesis occurs mainly in the mitochondria, but there also exists an alternative synthesis route for CDP-diacylglycerol that takes place in the endoplasmic reticulum. This second route may supplement this pathway. All membrane-localized enzymes are coloured dark green in the image. First, dihydroxyacetone phosphate (or glycerone phosphate) from glycolysis is used by the cytosolic enzyme glycerol-3-phosphate dehydrogenase [NAD(+)] to synthesize sn-glycerol 3-phosphate. Second, the mitochondrial outer membrane enzyme glycerol-3-phosphate acyltransferase esterifies an acyl-group to the sn-1 position of sn-glycerol 3-phosphate to form 1-acyl-sn-glycerol 3-phosphate (lysophosphatidic acid or LPA). Third, the enzyme 1-acyl-sn-glycerol-3-phosphate acyltransferase converts LPA into phosphatidic acid (PA or 1,2-diacyl-sn-glycerol 3-phosphate) by esterifying an acyl-group to the sn-2 position of the glycerol backbone. PA is then transferred to the inner mitochondrial membrane to continue cardiolipin synthesis. Fourth, magnesium-dependent phosphatidate cytidylyltransferase catalyzes the conversion of PA into CDP-diacylglycerol. Fifth, CDP-diacylglycerol--glycerol-3-phosphate 3-phosphatidyltransferase synthesizes phosphatidylglycerophosphate (PGP). Sixth, phosphatidylglycerophosphatase and protein-tyrosine phosphatase dephosphorylates PGP to form phosphatidylglycerol (PG). Last, cardiolipin synthase catalyzes the synthesis of cardiolipin by transferring a phosphatidyl group from a second CDP-diacylglycerol to PG. It requires a divalent metal cation cofactor.

## Reactions among these elements
1. Cytidine triphosphate + PA(22:5(7Z,10Z,13Z,16Z,19Z)/16:0) => Pyrophosphate + CDP-DG(22:5(7Z,10Z,13Z,16Z,19Z)/16:0); catalyst: Phosphatidate cytidylyltransferase 2 (CDS2)
2. Dihydroxyacetone phosphate + NADH => Glycerol 3-phosphate + NAD; catalyst: Glycerol-3-phosphate dehydrogenase [NAD(+)], cytoplasmic (GPD1)
3. CDP-DG(22:5(7Z,10Z,13Z,16Z,19Z)/16:0) + Glycerol 3-phosphate => PGP(22:5(7Z,10Z,13Z,16Z,19Z)/16:0) + Cytidine monophosphate; catalyst: CDP-diacylglycerol--glycerol-3-phosphate 3-phosphatidyltransferase, mitochondrial (PGS1)
4. Clupanodonoyl-CoA + Glycerol 3-phosphate => Coenzyme A + LysoPA(22:5(7Z,10Z,13Z,16Z,19Z)/0:0); catalyst: Glycerol-3-phosphate acyltransferase (GPAM)

## Proteins
Glycerol-3-phosphate dehydrogenase [NAD(+)], cytoplasmic (GPD1, P21695); 1-Acyl-sn-glycerol-3-phosphate acyltransferase epsilon (AGPAT5, Q9NUQ2); Phosphatidate cytidylyltransferase 2 (CDS2, O95674); CDP-diacylglycerol--glycerol-3-phosphate 3-phosphatidyltransferase, mitochondrial (PGS1, Q32NB8); Phosphatidylglycerophosphatase and protein-tyrosine phosphatase 1 (PTPMT1, Q8WUK0); Cardiolipin synthase (CRLS1, Q9UJA2); Glycerol-3-phosphate acyltransferase

## Genes in the diagram
GPAM

## Metabolites
CDP-DG(20:4(5Z,8Z,11Z,14Z)/22:6(4Z,7Z,10Z,13Z,16Z,19Z)); CDP-DG(22:5(7Z,10Z,13Z,16Z,19Z)/16:0); Clupanodonoyl-CoA; Coenzyme A; Cytidine monophosphate; Cytidine triphosphate; Dihydroxyacetone phosphate; Glycerol 3-phosphate; Hydrogen Ion; LysoPA(22:5(7Z,10Z,13Z,16Z,19Z)/0:0); NAD; NADH; PA(22:5(7Z,10Z,13Z,16Z,19Z)/16:0); PG(16:0/16:0); PGP(22:5(7Z,10Z,13Z,16Z,19Z)/16:0); Phosphate; Pyrophosphate; Water

## References
PMID 16678169, PMID 21173190, PMID 22409430, PMID 16460752, PMID 24549054, PMID 7772607, PMID 14702039, PMID 17974005